2702.462 (emmamglass/bacterialvaginosis_interactions): Pantothenate and CoA biosynthesis
Organism: Gardnerella vaginalis
11 reactions and 6 genes.
The model file names no subsystems; reactions are grouped by the subsystem or pathway that their identifiers have in BiGG, VMH, KEGG or MetaCyc, so a group may be only a fragment of its pathway.
The model names genes by KEGG entries, such as gva:HMPREF0424_1063. These are probably homologs, not this organism's own genes.

1. ATP:pantothenate 4'-phosphotransferase (rxn02128_c), EC 2.7.1.33, 2.7.1.34
   Pantetheine + ATP <-> Phosphopantetheine + ADP + H+  (cytosol)
   Genes: gva:HMPREF0424_1063

2. Pantetheine-Phosphate Adenylyltransferase (rxn32643_c), EC 2.7.7.3
   ATP + Phosphopantetheine -> Dephospho-CoA + PPi  (cytosol)
   Genes: gva:HMPREF0424_0332

3. Dephospho-Coa Kinase (rxn33067_c), EC 2.7.1.24
   ATP + Dephospho-CoA -> ADP + CoA + H+  (cytosol)
   Genes: gva:HMPREF0424_0605

4. ATP:pantothenate 4'-phosphotransferase (rxn03047_c), EC 2.7.1.33
   N-Pantothenoylcysteine + ATP <-> (R)-4'-Phosphopantothenoyl-L-cysteine + ADP + H+  (cytosol)
   Genes: gva:HMPREF0424_1063

5. CoA:apo-[acyl-carrier-protein] pantetheinephosphotransferase (rxn06023_c), EC 2.7.8.-, 2.7.8.7
   apo-ACP + CoA <-> ACP + Adenosine 3-5-bisphosphate  (cytosol)
   Genes: gva:HMPREF0424_1194

6. Acetolactate Synthase (rxn33164_c), EC 2.2.1.6
   2 Pyruvate + H+ -> ALCTT + CO2  (cytosol)
   Genes: gva:HMPREF0424_1043

7. 5,10-Methylenetetrahydrofolate:3-Methyl-2-Oxobutanoate Hydroxymethyltransferase (rxn00912_c), EC 2.1.2.11
   H2O + 3-Methyl-2-oxobutanoate + 5-10-Methylenetetrahydrofolate <-> Tetrahydrofolate + 2-Dehydropantoate  (cytosol)

8. (R)-Pantoate:NADP+ 2-oxidoreductase (rxn37906_c), EC 1.1.1.169
   Pantoate + NADP <-> 2-Dehydropantoate + NADPH + H+  (cytosol)
   Genes: gva:HMPREF0424_1333

9. (R)-pantetheine amidohydrolase (rxn02130_c), EC 3.5.1.92
   H2O + Pantetheine <-> PAN + Cysteamine  (cytosol)

10. ATP:pantothenate 4'-phosphotransferase (rxn12510_c), EC 2.7.1.33
   PAN + ATP <-> 4-phosphopantothenate + ADP + H+  (cytosol)
   Genes: gva:HMPREF0424_1063

11. Pantothenate amidohydrolase (rxn01792_c), EC 3.5.1.22
   H2O + PAN <-> beta-Alanine + Pantoate  (cytosol)

Genes: gva:HMPREF0424_1333, gva:HMPREF0424_1063, gva:HMPREF0424_1194, gva:HMPREF0424_1043, gva:HMPREF0424_0332, gva:HMPREF0424_0605